# Metabolic pathways - Calothrix sp. PCC 6303 (part 4 of 7)
KEGG pathway calt01100
Organism: Calothrix sp. PCC 6303 (Prokaryotes > Bacteria > Cyanobacteriota > Calothrix)
Genes are placed on KEGG's reference pathway by orthology. The organism may not use every step.

Photorespiration (module M00532, partly present):
3. Glycolate + Oxygen <=> Glyoxylate + Hydrogen peroxide (R00475, EC 1.1.3.15). Catalysed by glycolate dehydrogenase FAD-linked subunit: Cal6303_5291; glycolate dehydrogenase FAD-binding subunit: Cal6303_0095; glycolate dehydrogenase iron-sulfur subunit: Cal6303_0094.
4. Hydrogen peroxide => Oxygen. 2 Hydrogen peroxide <=> Oxygen + 2 H2O (R00009, EC 1.11.1.6). Catalysed by catalase: Cal6303_0511.
5. From the product of step 3: Glyoxylate + L-Glutamate <=> 2-Oxoglutarate + Glycine. Glycine + 2-Oxoglutarate <=> Glyoxylate + L-Glutamate (R00372, EC 2.6.1.44). Catalysed by alanine-glyoxylate transaminase / serine-glyoxylate transaminase / serine-pyruvate transaminase: Cal6303_1669.
- Alternative to step 5: Glyoxylate <=> Glycine. L-Alanine + Glyoxylate <=> Pyruvate + Glycine (R00369, EC 2.6.1.44). Catalysed by alanine-glyoxylate transaminase / serine-glyoxylate transaminase / serine-pyruvate transaminase: Cal6303_1669.
6. Glycine <=> L-Serine. 5,10-Methylenetetrahydrofolate + Glycine + H2O <=> Tetrahydrofolate + L-Serine (R00945, EC 2.1.2.1). Catalysed by glycine hydroxymethyltransferase: Cal6303_3219.
7. L-Serine + Glyoxylate <=> Hydroxypyruvate + Glycine (R00588, EC 2.6.1.45). Catalysed by alanine-glyoxylate transaminase / serine-glyoxylate transaminase / serine-pyruvate transaminase: Cal6303_1669.
8. Hydroxypyruvate <=> D-Glycerate. Reaction R01388 or R01392. No gene is listed for this step.
9. D-Glycerate <=> 3-Phospho-D-glycerate. ATP + D-Glycerate <=> ADP + 3-Phospho-D-glycerate (R01514, EC 2.7.1.31). Catalysed by D-glycerate 3-kinase: Cal6303_1629.
10. From the product of step 7: Glycine <=> Ammonia. Reaction R01221 (Cal6303_3308, Cal6303_4192, Cal6303_3304, Cal6303_3305), as in step 4 of module M00621.

Cobalamin biosynthesis, aerobic, uroporphyrinogen III => precorrin 2 => cobyrinate a,c-diamide (module M00925, partly present):
1. Uroporphyrinogen III <=> Precorrin 2. Reaction R03194 (Cal6303_3682, Cal6303_2166), as in step 1 of module M00924.
2. Precorrin 2 <=> Precorrin 3A. S-Adenosyl-L-methionine + Precorrin 2 <=> S-Adenosyl-L-homocysteine + Precorrin 3A + H+ (R03948, EC 2.1.1.130). Catalysed by precorrin-2/cobalt-factor-2 C20-methyltransferase: Cal6303_5349.
3. Precorrin 3A <=> Precorrin 3B. Reaction R05217. No gene is listed for this step.
4. Precorrin 3B <=> Precorrin 4. S-Adenosyl-L-methionine + Precorrin 3B <=> S-Adenosyl-L-homocysteine + Precorrin 4 (R05180, EC 2.1.1.131). Catalysed by cobalt-precorrin 5A hydrolase / cobalt-factor III methyltransferase / precorrin-3B C17-methyltransferase: Cal6303_5208.
5. Precorrin 4 <=> Precorrin 5. S-Adenosyl-L-methionine + Precorrin 4 <=> S-Adenosyl-L-homocysteine + Precorrin 5 (R05181, EC 2.1.1.133). Catalysed by precorrin-4/cobalt-precorrin-4 C11-methyltransferase: Cal6303_4902.
6. Precorrin 5 <=> Precorrin 6X. Reaction R05219. No gene is listed for this step.
7. Precorrin 6X <=> Precorrin 6Y. Precorrin 6Y + NADP+ <=> Precorrin 6X + NADPH + H+ (R05150, EC 1.3.1.54). Catalysed by precorrin-6A/cobalt-precorrin-6A reductase: Cal6303_1252.
8. Precorrin 6Y <=> Precorrin 8X. 2 S-Adenosyl-L-methionine + Precorrin 6Y <=> 2 S-Adenosyl-L-homocysteine + Precorrin 8X + CO2 (R05149, EC 2.1.1.132). Catalysed by precorrin-6B C5,15-methyltransferase / cobalt-precorrin-6B C5,C15-methyltransferase: Cal6303_0461.
9. Precorrin 8X <=> Hydrogenobyrinate (R05177, EC 5.4.99.61). Catalysed by precorrin-8X/cobalt-precorrin-8 methylmutase: Cal6303_3429, Cal6303_5350.
10. Hydrogenobyrinate <=> Hydrogenobyrinate a,c diamide. Hydrogenobyrinate + 2 L-Glutamine + 2 ATP + 2 H2O <=> Hydrogenobyrinate a,c diamide + 2 Orthophosphate + 2 L-Glutamate + 2 ADP (R05224, EC 6.3.5.9). Catalysed by cobyrinic acid a,c-diamide synthase: Cal6303_1787.
11. Hydrogenobyrinate a,c diamide <=> Cob(II)yrinate a,c diamide. Hydrogenobyrinate a,c diamide + Cobalt ion + ATP + H2O <=> Cob(II)yrinate a,c diamide + Orthophosphate + ADP + H+ (R05227, EC 6.6.1.2). Catalysed by cobaltochelatase CobN: Cal6303_2990.

Riboflavin biosynthesis, plants and bacteria, GTP => riboflavin/FMN/FAD (module M00125, partly present):
1. GTP <=> 2,5-Diamino-6-(5-phospho-D-ribosylamino)pyrimidin-4(3H)-one. GTP + 4 H2O <=> Formate + 2,5-Diamino-6-(5-phospho-D-ribosylamino)pyrimidin-4(3H)-one + 2 Orthophosphate (R00425, EC 3.5.4.25). Catalysed by 3,4-dihydroxy 2-butanone 4-phosphate synthase / GTP cyclohydrolase II: Cal6303_0767.
2. 2,5-Diamino-6-(5-phospho-D-ribosylamino)pyrimidin-4(3H)-one <=> 5-Amino-6-(5'-phosphoribosylamino)uracil. 2,5-Diamino-6-(5-phospho-D-ribosylamino)pyrimidin-4(3H)-one + H2O <=> 5-Amino-6-(5'-phosphoribosylamino)uracil + Ammonia (R03459, EC 3.5.4.26). Catalysed by diaminohydroxyphosphoribosylaminopyrimidine deaminase / 5-amino-6-(5-phosphoribosylamino)uracil reductase: Cal6303_4800.
3. 5-Amino-6-(5'-phosphoribosylamino)uracil <=> 5-Amino-6-(5'-phospho-D-ribitylamino)uracil. 5-Amino-6-(5'-phospho-D-ribitylamino)uracil + NADP+ <=> 5-Amino-6-(5'-phosphoribosylamino)uracil + NADPH + H+ (R03458, EC 1.1.1.193). Catalysed by diaminohydroxyphosphoribosylaminopyrimidine deaminase / 5-amino-6-(5-phosphoribosylamino)uracil reductase: Cal6303_4800.
4. 5-Amino-6-(5'-phospho-D-ribitylamino)uracil <=> 5-Amino-6-(1-D-ribitylamino)uracil. Reaction R07280. No gene is listed for this step.
5. New starting compound: D-Ribulose 5-phosphate <=> L-3,4-Dihydroxybutan-2-one 4-phosphate. D-Ribulose 5-phosphate <=> L-3,4-Dihydroxybutan-2-one 4-phosphate + Formate (R07281, EC 4.1.99.12). Catalysed by 3,4-dihydroxy 2-butanone 4-phosphate synthase / GTP cyclohydrolase II: Cal6303_0767.
6. 5-Amino-6-(1-D-ribitylamino)uracil + L-3,4-Dihydroxybutan-2-one 4-phosphate <=> 6,7-Dimethyl-8-(D-ribityl)lumazine. 5-Amino-6-(1-D-ribitylamino)uracil + L-3,4-Dihydroxybutan-2-one 4-phosphate <=> 6,7-Dimethyl-8-(D-ribityl)lumazine + 2 H2O + Orthophosphate (R04457, EC 2.5.1.78). Catalysed by 6,7-dimethyl-8-ribityllumazine synthase: Cal6303_3712.
7. 6,7-Dimethyl-8-(D-ribityl)lumazine <=> Riboflavin. 2 6,7-Dimethyl-8-(D-ribityl)lumazine <=> Riboflavin + 5-Amino-6-(1-D-ribitylamino)uracil (R00066, EC 2.5.1.9). Catalysed by riboflavin synthase: Cal6303_5050.
8. Riboflavin <=> FMN. ATP + Riboflavin <=> ADP + FMN (R00549, EC 2.7.1.26). Catalysed by riboflavin kinase / FMN adenylyltransferase: Cal6303_4230.
9. FMN <=> FAD. ATP + FMN <=> Diphosphate + FAD (R00161, EC 2.7.7.2). Catalysed by riboflavin kinase / FMN adenylyltransferase: Cal6303_4230.

Cobalamin biosynthesis, cobyrinate a,c-diamide => cobalamin (module M00122, partly present):
1. Cob(II)yrinate a,c diamide <=> Adenosyl cobyrinate a,c diamide. 2 ATP + 2 Cob(II)yrinate a,c diamide + [Reduced NADPH---hemoprotein reductase] <=> 2 Triphosphate + 2 Adenosyl cobyrinate a,c diamide + [Oxidized NADPH---hemoprotein reductase] (R12184, EC 2.5.1.17). Catalysed by cob(I)alamin adenosyltransferase: Cal6303_4704; cob(I)alamin adenosyltransferase: Cal6303_4689, Cal6303_5541.
2. Adenosyl cobyrinate a,c diamide <=> Adenosyl cobyrinate hexaamide. Adenosyl cobyrinate a,c diamide + 4 L-Glutamine + 4 ATP + 4 H2O <=> Adenosyl cobyrinate hexaamide + 4 L-Glutamate + 4 Orthophosphate + 4 ADP (R05225, EC 6.3.5.10). Catalysed by adenosylcobyric acid synthase: Cal6303_0068.
3. Adenosyl cobyrinate hexaamide <=> Adenosyl cobinamide. ATP + Adenosyl cobyrinate hexaamide + (R)-1-Aminopropan-2-ol <=> ADP + Orthophosphate + Adenosyl cobinamide (R07302, EC 6.3.1.10). Catalysed by adenosylcobinamide-phosphate synthase: Cal6303_5345.
4. Adenosyl cobinamide <=> Adenosyl cobinamide phosphate. Adenosyl cobinamide + ATP <=> Adenosyl cobinamide phosphate + ADP (R05221, EC 2.7.1.156). Catalysed by adenosylcobinamide kinase / adenosylcobinamide-phosphate guanylyltransferase: Cal6303_3137. Alternatively: Adenosyl cobinamide + GTP <=> Adenosyl cobinamide phosphate + GDP (R06558, EC 2.7.1.156). Catalysed by adenosylcobinamide kinase / adenosylcobinamide-phosphate guanylyltransferase: Cal6303_3137.
- Alternative to steps 3-4: Adenosyl cobyrinate hexaamide <=> Adenosyl cobinamide phosphate. Adenosyl cobyrinate hexaamide + D-1-Aminopropan-2-ol O-phosphate + ATP <=> Adenosyl cobinamide phosphate + ADP + Orthophosphate (R06529, EC 6.3.1.10). Catalysed by adenosylcobinamide-phosphate synthase: Cal6303_5345.
5. Adenosyl cobinamide phosphate <=> Adenosine-GDP-cobinamide. Adenosyl cobinamide phosphate + GTP <=> Adenosine-GDP-cobinamide + Diphosphate (R05222, EC 2.7.7.62). Catalysed by adenosylcobinamide kinase / adenosylcobinamide-phosphate guanylyltransferase: Cal6303_3137.
6. New starting compound: Dimethylbenzimidazole <=> N1-(5-Phospho-alpha-D-ribosyl)-5,6-dimethylbenzimidazole. Reaction R04148. No gene is listed for this step.
7. N1-(5-Phospho-alpha-D-ribosyl)-5,6-dimethylbenzimidazole <=> alpha-Ribazole. Reaction R04594. No gene is listed for this step.
8. Adenosine-GDP-cobinamide + alpha-Ribazole <=> Cobamide coenzyme. Cobamide coenzyme + GMP <=> Adenosine-GDP-cobinamide + alpha-Ribazole (R05223, EC 2.7.8.26). Catalysed by adenosylcobinamide-GDP ribazoletransferase: Cal6303_3726.

Pimeloyl-ACP biosynthesis, BioC-BioH pathway, malonyl-ACP => pimeloyl-ACP (module M00572, partly present):
1. Malonyl-[acyl-carrier protein] <=> Malonyl-[acp] methyl ester. Reaction R09543. No gene is listed for this step.
2. Malonyl-[acp] methyl ester <=> 3-Ketoglutaryl-[acp] methyl ester. Malonyl-[acp] methyl ester + Malonyl-[acyl-carrier protein] <=> 3-Ketoglutaryl-[acp] methyl ester + CO2 + Acyl-carrier protein (R10115, EC 2.3.1.179). Catalysed by 3-oxoacyl-[acyl-carrier-protein] synthase II: Cal6303_4601, Cal6303_5000.
3. 3-Ketoglutaryl-[acp] methyl ester <=> 3-Hydroxyglutaryl-[acp] methyl ester. 3-Ketoglutaryl-[acp] methyl ester + NADPH + H+ <=> 3-Hydroxyglutaryl-[acp] methyl ester + NADP+ (R10116, EC 1.1.1.100). Catalysed by 3-oxoacyl-[acyl-carrier protein] reductase: Cal6303_1488.
4. 3-Hydroxyglutaryl-[acp] methyl ester <=> Enoylglutaryl-[acp] methyl ester. 3-Hydroxyglutaryl-[acp] methyl ester <=> Enoylglutaryl-[acp] methyl ester + H2O (R10117, EC 4.2.1.59). Catalysed by 3-hydroxyacyl-[acyl-carrier-protein] dehydratase: Cal6303_5407.
5. Enoylglutaryl-[acp] methyl ester <=> Glutaryl-[acp] methyl ester. Enoylglutaryl-[acp] methyl ester + NADPH + H+ <=> Glutaryl-[acp] methyl ester + NADP+ (R10118, EC 1.3.1.10). Catalysed by enoyl-[acyl-carrier protein] reductase I: Cal6303_3272.
6. Glutaryl-[acp] methyl ester <=> 3-Ketopimeloyl-[acp] methyl ester. Glutaryl-[acp] methyl ester + Malonyl-[acyl-carrier protein] <=> 3-Ketopimeloyl-[acp] methyl ester + CO2 + Acyl-carrier protein (R10119, EC 2.3.1.179). Catalysed by 3-oxoacyl-[acyl-carrier-protein] synthase II: Cal6303_4601, Cal6303_5000.
7. 3-Ketopimeloyl-[acp] methyl ester <=> 3-Hydroxypimeloyl-[acp] methyl ester. 3-Ketopimeloyl-[acp] methyl ester + NADPH + H+ <=> 3-Hydroxypimeloyl-[acp] methyl ester + NADP+ (R10120, EC 1.1.1.100). Catalysed by 3-oxoacyl-[acyl-carrier protein] reductase: Cal6303_1488.
8. 3-Hydroxypimeloyl-[acp] methyl ester <=> Enoylpimeloyl-[acp] methyl ester. 3-Hydroxypimeloyl-[acp] methyl ester <=> Enoylpimeloyl-[acp] methyl ester + H2O (R10121, EC 4.2.1.59). Catalysed by 3-hydroxyacyl-[acyl-carrier-protein] dehydratase: Cal6303_5407.
9. Enoylpimeloyl-[acp] methyl ester <=> Pimeloyl-[acyl-carrier protein] methyl ester. Enoylpimeloyl-[acp] methyl ester + NADPH + H+ <=> Pimeloyl-[acyl-carrier protein] methyl ester + NADP+ (R10122, EC 1.3.1.10). Catalysed by enoyl-[acyl-carrier protein] reductase I: Cal6303_3272.
10. Pimeloyl-[acyl-carrier protein] methyl ester <=> Pimeloyl-[acyl-carrier protein]. Reaction R09725. No gene is listed for this step.

Shikimate pathway, phosphoenolpyruvate + erythrose-4P => chorismate (module M00022, partly present):
1. Phosphoenolpyruvate + D-Erythrose 4-phosphate <=> 2-Dehydro-3-deoxy-D-arabino-heptonate 7-phosphate. Phosphoenolpyruvate + D-Erythrose 4-phosphate + H2O <=> 2-Dehydro-3-deoxy-D-arabino-heptonate 7-phosphate + Orthophosphate (R01826, EC 2.5.1.54). Catalysed by 3-deoxy-7-phosphoheptulonate synthase: Cal6303_2091, Cal6303_2964.
2. 2-Dehydro-3-deoxy-D-arabino-heptonate 7-phosphate <=> 3-Dehydroquinate. 2-Dehydro-3-deoxy-D-arabino-heptonate 7-phosphate <=> 3-Dehydroquinate + Orthophosphate (R03083, EC 4.2.3.4). Catalysed by 3-dehydroquinate synthase: Cal6303_1880.
3. 3-Dehydroquinate <=> 3-Dehydroshikimate. 3-Dehydroquinate <=> 3-Dehydroshikimate + H2O (R03084, EC 4.2.1.10). Catalysed by 3-dehydroquinate dehydratase II: Cal6303_3779.
4. 3-Dehydroshikimate <=> Shikimate. Reaction R02413. No gene is listed for this step.
5. Shikimate <=> Shikimate 3-phosphate. ATP + Shikimate <=> ADP + Shikimate 3-phosphate (R02412, EC 2.7.1.71). Catalysed by shikimate kinase: Cal6303_1080.
6. Shikimate 3-phosphate <=> 5-O-(1-Carboxyvinyl)-3-phosphoshikimate. Phosphoenolpyruvate + Shikimate 3-phosphate <=> Orthophosphate + 5-O-(1-Carboxyvinyl)-3-phosphoshikimate (R03460, EC 2.5.1.19). Catalysed by 3-phosphoshikimate 1-carboxyvinyltransferase: Cal6303_3666.
7. 5-O-(1-Carboxyvinyl)-3-phosphoshikimate <=> Chorismate. 5-O-(1-Carboxyvinyl)-3-phosphoshikimate <=> Chorismate + Orthophosphate (R01714, EC 4.2.3.5). Catalysed by chorismate synthase: Cal6303_0056.

De novo pyrimidine biosynthesis, glutamine (+ PRPP) => UMP (module M00051, partly present):
1. L-Glutamine <=> Carbamoyl phosphate. Reaction R00575 (Cal6303_4660, Cal6303_1530), as in step 2 of module M00978.
2. Carbamoyl phosphate <=> N-Carbamoyl-L-aspartate. Carbamoyl phosphate + L-Aspartate <=> Orthophosphate + N-Carbamoyl-L-aspartate (R01397, EC 2.1.3.2). Catalysed by aspartate carbamoyltransferase catalytic subunit: Cal6303_1232.
3. N-Carbamoyl-L-aspartate <=> (S)-Dihydroorotate. (S)-Dihydroorotate + H2O <=> N-Carbamoyl-L-aspartate (R01993, EC 3.5.2.3). Catalysed by dihydroorotase: Cal6303_4271, Cal6303_4948.
4. (S)-Dihydroorotate <=> Orotate. (S)-Dihydroorotate + Quinone <=> Orotate + Hydroquinone (R01868, EC 1.3.5.2). Catalysed by dihydroorotate dehydrogenase: Cal6303_5332.
5. Orotate + 5-Phospho-alpha-D-ribose 1-diphosphate <=> Orotidine 5'-phosphate. Orotidine 5'-phosphate + Diphosphate <=> Orotate + 5-Phospho-alpha-D-ribose 1-diphosphate (R01870, EC 2.4.2.10). Catalysed by orotate phosphoribosyltransferase: Cal6303_0667.
6. Orotidine 5'-phosphate <=> UMP. Orotidine 5'-phosphate <=> UMP + CO2 (R00965, EC 4.1.1.23). Catalysed by orotidine-5'-phosphate decarboxylase: Cal6303_5097.

Thiamine biosynthesis, prokaryotes, AIR (+ DXP/tyrosine) => TMP/TPP (module M00127, partly present):
1. Sulfur-carrier protein <=> Adenylyl-[sulfur-carrier protein]. Reaction R07459. No gene is listed for this step.
2. Adenylyl-[sulfur-carrier protein] <=> Thiocarboxy-[sulfur-carrier protein]. Reaction R07461. No gene is listed for this step.
3. New starting compound: L-Tyrosine <=> Iminoglycine. Reaction R10246. No gene is listed for this step.
4. 1-Deoxy-D-xylulose 5-phosphate + Iminoglycine + Thiocarboxy-[sulfur-carrier protein] <=> 2-[(2R,5Z)-2-Carboxy-4-methylthiazol-5(2H)-ylidene]ethyl phosphate. 1-Deoxy-D-xylulose 5-phosphate + Iminoglycine + Thiocarboxy-[sulfur-carrier protein] <=> 2-[(2R,5Z)-2-Carboxy-4-methylthiazol-5(2H)-ylidene]ethyl phosphate + Sulfur-carrier protein + 2 H2O (R10247, EC 2.8.1.10). Catalysed by thiazole synthase: Cal6303_1974.
5. 2-[(2R,5Z)-2-Carboxy-4-methylthiazol-5(2H)-ylidene]ethyl phosphate <=> 2-(2-Carboxy-4-methylthiazol-5-yl)ethyl phosphate. Reaction R09977. No gene is listed for this step.
6. New starting compound: Aminoimidazole ribotide <=> 4-Amino-2-methyl-5-(phosphooxymethyl)pyrimidine. Aminoimidazole ribotide + S-Adenosyl-L-methionine <=> 4-Amino-2-methyl-5-(phosphooxymethyl)pyrimidine + 5'-Deoxyadenosine + L-Methionine + Formate + CO (R03472, EC 4.1.99.17). Catalysed by phosphomethylpyrimidine synthase: Cal6303_0630.
7. 4-Amino-2-methyl-5-(phosphooxymethyl)pyrimidine <=> 4-Amino-5-hydroxymethyl-2-methylpyrimidine diphosphate. ATP + 4-Amino-2-methyl-5-(phosphooxymethyl)pyrimidine <=> ADP + 4-Amino-5-hydroxymethyl-2-methylpyrimidine diphosphate (R04509, EC 2.7.4.7). Catalysed by hydroxymethylpyrimidine/phosphomethylpyrimidine kinase: Cal6303_1583.
8. 4-Amino-5-hydroxymethyl-2-methylpyrimidine diphosphate + 2-(2-Carboxy-4-methylthiazol-5-yl)ethyl phosphate <=> Thiamin monophosphate. 4-Amino-5-hydroxymethyl-2-methylpyrimidine diphosphate + 2-(2-Carboxy-4-methylthiazol-5-yl)ethyl phosphate <=> Thiamin monophosphate + Diphosphate + CO2 (R10712, EC 2.5.1.3). Catalysed by thiamine-phosphate pyrophosphorylase: Cal6303_3843.
9. Thiamin monophosphate <=> Thiamin diphosphate. ATP + Thiamin monophosphate <=> ADP + Thiamin diphosphate (R00617, EC 2.7.4.16). Catalysed by thiamine-monophosphate kinase: Cal6303_4017.

Deoxyribonucleotide biosynthesis, ADP/GDP/CDP/UDP => dATP/dGTP/dCTP/dUTP (module M00053, partly present):
1. ADP <=> dADP. Reaction R02017. No gene is listed for this step.
2. dADP <=> dATP. ATP + dADP <=> ADP + dATP (R01137, EC 2.7.4.6). Catalysed by nucleoside-diphosphate kinase: Cal6303_1078.
3. New starting compound: GDP <=> dGDP. Reaction R02019. No gene is listed for this step.
4. dGDP <=> dGTP. ATP + dGDP <=> ADP + dGTP (R01857, EC 2.7.4.6). Catalysed by nucleoside-diphosphate kinase: Cal6303_1078.
5. New starting compound: CDP <=> dCDP. Reaction R02024. No gene is listed for this step.
6. dCDP <=> dCTP. ATP + dCDP <=> ADP + dCTP (R02326, EC 2.7.4.6). Catalysed by nucleoside-diphosphate kinase: Cal6303_1078.
7. New starting compound: UDP <=> dUDP. Reaction R02018. No gene is listed for this step.
8. dUDP <=> dUTP. ATP + dUDP <=> ADP + dUTP (R02331, EC 2.7.4.6). Catalysed by nucleoside-diphosphate kinase: Cal6303_1078.

Pantothenate biosynthesis, valine/L-aspartate => pantothenate (module M00119, partly present):
1. L-Valine <=> 3-Methyl-2-oxobutanoic acid. Reaction R01214 (Cal6303_5497), as in step 5 of module M00019.
2. 3-Methyl-2-oxobutanoic acid <=> 2-Dehydropantoate. 5,10-Methylenetetrahydrofolate + 3-Methyl-2-oxobutanoic acid + H2O <=> Tetrahydrofolate + 2-Dehydropantoate (R01226, EC 2.1.2.11). Catalysed by 3-methyl-2-oxobutanoate hydroxymethyltransferase: Cal6303_3047.
3. 2-Dehydropantoate <=> (R)-Pantoate. Reaction R02472. No gene is listed for this step.
4. New starting compound: L-Aspartate <=> beta-Alanine. L-Aspartate <=> beta-Alanine + CO2 (R00489, EC 4.1.1.11). Catalysed by aspartate 1-decarboxylase: Cal6303_4295.
5. (R)-Pantoate + beta-Alanine <=> Pantothenate. ATP + (R)-Pantoate + beta-Alanine <=> AMP + Diphosphate + Pantothenate (R02473, EC 6.3.2.1). Catalysed by pantoate ligase / CMP/dCMP kinase: Cal6303_1434.

Pyrimidine deoxyribonucleotide biosynthesis, UDP => dTTP (module M00938, partly present):
1. UDP <=> dUDP. Reaction R02018. No gene is listed for this step.
2. dUDP <=> dUTP. Reaction R02331 (Cal6303_1078), as in step 8 of module M00053.
3. dUTP <=> dUMP. Reaction R02100. No gene is listed for this step.
4. dUMP <=> dTMP. 5,10-Methylenetetrahydrofolate + dUMP + NADPH + H+ <=> Tetrahydrofolate + dTMP + NADP+ (R06613, EC 2.1.1.148). Catalysed by thymidylate synthase (FAD): Cal6303_1993.
5. dTMP <=> dTDP. ATP + dTMP <=> ADP + dTDP (R02094, EC 2.7.4.9). Catalysed by dTMP kinase: Cal6303_1612.
6. dTDP <=> dTTP. ATP + dTDP <=> ADP + dTTP (R02093, EC 2.7.4.6). Catalysed by nucleoside-diphosphate kinase: Cal6303_1078.

Phenylalanine biosynthesis, chorismate => phenylpyruvate => phenylalanine (module M00024, partly present):
1. Chorismate <=> Prephenate (R01715, EC 5.4.99.5). Catalysed by chorismate mutase: Cal6303_0557.
2. Prephenate <=> Phenylpyruvate. Prephenate <=> Phenylpyruvate + H2O + CO2 (R01373, EC 4.2.1.51). Catalysed by prephenate dehydratase: Cal6303_1515.
3. Phenylpyruvate <=> L-Phenylalanine. L-Phenylalanine + 2-Oxoglutarate <=> Phenylpyruvate + L-Glutamate (R00694, EC 2.6.1.1, 2.6.1.9). Catalysed by aspartate aminotransferase: Cal6303_0072; histidinol-phosphate aminotransferase: Cal6303_5220.

Methionine degradation (module M00035, partly present):
1. L-Methionine <=> S-Adenosyl-L-methionine. Reaction R00177 (Cal6303_3868), as in step 1 of module M00034.
2. S-Adenosyl-L-methionine <=> S-Adenosyl-L-homocysteine. S-Adenosyl-L-methionine + DNA cytosine <=> S-Adenosyl-L-homocysteine + 5-Methylcytosine in DNA (R04858, EC 2.1.1.37). Catalysed by DNA (cytosine-5)-methyltransferase 1: Cal6303_0248, Cal6303_2324, Cal6303_2571, Cal6303_2771, Cal6303_3413, Cal6303_3717, Cal6303_4523, Cal6303_5404, Cal6303_5668.
3. S-Adenosyl-L-homocysteine <=> L-Homocysteine. S-Adenosyl-L-homocysteine + H2O <=> Adenosine + L-Homocysteine (R00192, EC 3.13.2.1). Catalysed by adenosylhomocysteinase: Cal6303_4051.
4. L-Serine + L-Homocysteine <=> L-Cystathionine. Reaction R01290. No gene is listed for this step.

C1-unit interconversion, prokaryotes (module M00140, partly present):
1. Tetrahydrofolate <=> 5,10-Methylenetetrahydrofolate. Reaction R00945 (Cal6303_3219), as in step 6 of module M00532.
2. 5,10-Methylenetetrahydrofolate <=> 5,10-Methenyltetrahydrofolate. 5,10-Methylenetetrahydrofolate + NADP+ <=> 5,10-Methenyltetrahydrofolate + NADPH (R01220, EC 1.5.1.5). Catalysed by methylenetetrahydrofolate dehydrogenase (NADP+) / methenyltetrahydrofolate cyclohydrolase: Cal6303_3511.
3. 5,10-Methenyltetrahydrofolate <=> 10-Formyltetrahydrofolate. 5,10-Methenyltetrahydrofolate + H2O <=> 10-Formyltetrahydrofolate + H+ (R01655, EC 3.5.4.9). Catalysed by methylenetetrahydrofolate dehydrogenase (NADP+) / methenyltetrahydrofolate cyclohydrolase: Cal6303_3511.
4. 10-Formyltetrahydrofolate <=> Tetrahydrofolate. Reaction R00943. No gene is listed for this step.

Assimilatory sulfate reduction, sulfate => H2S (module M00176, partly present):
1. Sulfate <=> Adenylyl sulfate. ATP + Sulfate <=> Diphosphate + Adenylyl sulfate (R00529, EC 2.7.7.4). Catalysed by sulfate adenylyltransferase: Cal6303_4320.
2. Adenylyl sulfate <=> 3'-Phosphoadenylyl sulfate. Reaction R00509. No gene is listed for this step.
3. 3'-Phosphoadenylyl sulfate <=> Sulfite. Thioredoxin + 3'-Phosphoadenylyl sulfate <=> Thioredoxin disulfide + Sulfite + Adenosine 3',5'-bisphosphate (R02021, EC 1.8.4.8). Catalysed by phosphoadenosine phosphosulfate reductase: Cal6303_1841.
4. Sulfite <=> Hydrogen sulfide. Hydrogen sulfide + 6 Oxidized ferredoxin + 3 H2O <=> Sulfite + 6 Reduced ferredoxin + 6 H+ (R00859, EC 1.8.7.1). Catalysed by sulfite reductase (ferredoxin): Cal6303_4111.

Isoleucine biosynthesis, pyruvate => 2-oxobutanoate (module M00535, partly present):
1. Pyruvate <=> (R)-2-Methylmalate. Reaction R07399. No gene is listed for this step.
2. (R)-2-Methylmalate <=> 2-Methylmaleate. (R)-2-Methylmalate <=> 2-Methylmaleate + H2O (R03896, EC 4.2.1.35). Catalysed by 3-isopropylmalate/(R)-2-methylmalate dehydratase large subunit: Cal6303_3644; 3-isopropylmalate/(R)-2-methylmalate dehydratase small subunit: Cal6303_3645.
3. 2-Methylmaleate <=> D-erythro-3-Methylmalate. 2-Methylmaleate + H2O <=> D-erythro-3-Methylmalate (R03898, EC 4.2.1.35). Catalysed by 3-isopropylmalate/(R)-2-methylmalate dehydratase large subunit: Cal6303_3644; 3-isopropylmalate/(R)-2-methylmalate dehydratase small subunit: Cal6303_3645.
4. D-erythro-3-Methylmalate <=> 2-Oxobutanoate. 2-Oxobutanoate + CO2 + NADH + H+ <=> D-erythro-3-Methylmalate + NAD+ (R00994, EC 1.1.1.85). Catalysed by 3-isopropylmalate dehydrogenase: Cal6303_4314.

Guanine ribonucleotide degradation, GMP => Urate (module M00959, partly present):
1. GMP <=> Guanosine. GMP + H2O <=> Guanosine + Orthophosphate (R01227, EC 3.1.3.5). Catalysed by 5'/3'-nucleotidase: Cal6303_3621, Cal6303_4232.
2. Guanosine <=> Guanine. Guanosine + Orthophosphate <=> Guanine + alpha-D-Ribose 1-phosphate (R02147, EC 2.4.2.1). Catalysed by purine-nucleoside/S-methyl-5'-thioadenosine phosphorylase / adenosine deaminase: Cal6303_3383.
3. Guanine <=> Xanthine. Reaction R01676. No gene is listed for this step.
4. Xanthine <=> Urate. Reaction R02103 (Cal6303_2542, Cal6303_2541, Cal6303_2540), as in step 7 of module M00958.

Thiamine salvage pathway, HMP/HET => TMP (module M00899, partly present):
1. 5-(2-Hydroxyethyl)-4-methylthiazole <=> 4-Methyl-5-(2-phosphooxyethyl)thiazole. Reaction R04448. No gene is listed for this step.
2. New starting compound: 4-Amino-5-hydroxymethyl-2-methylpyrimidine <=> 4-Amino-2-methyl-5-(phosphooxymethyl)pyrimidine. ATP + 4-Amino-5-hydroxymethyl-2-methylpyrimidine <=> ADP + 4-Amino-2-methyl-5-(phosphooxymethyl)pyrimidine (R03471, EC 2.7.1.49). Catalysed by hydroxymethylpyrimidine/phosphomethylpyrimidine kinase: Cal6303_1583.
3. 4-Amino-2-methyl-5-(phosphooxymethyl)pyrimidine <=> 4-Amino-5-hydroxymethyl-2-methylpyrimidine diphosphate. Reaction R04509 (Cal6303_1583), as in step 7 of module M00127.
4. 4-Amino-5-hydroxymethyl-2-methylpyrimidine diphosphate + 4-Methyl-5-(2-phosphooxyethyl)thiazole <=> Thiamin monophosphate. 4-Amino-5-hydroxymethyl-2-methylpyrimidine diphosphate + 4-Methyl-5-(2-phosphooxyethyl)thiazole <=> Diphosphate + Thiamin monophosphate (R03223, EC 2.5.1.3). Catalysed by thiamine-phosphate pyrophosphorylase: Cal6303_3843.

Serine biosynthesis, glycerate-3P => serine (module M00020, partly present):
1. 3-Phospho-D-glycerate <=> 3-Phosphonooxypyruvate. 3-Phospho-D-glycerate + NAD+ <=> 3-Phosphonooxypyruvate + NADH + H+ (R01513, EC 1.1.1.95). Catalysed by D-3-phosphoglycerate dehydrogenase / 2-oxoglutarate reductase: Cal6303_3841.
2. 3-Phosphonooxypyruvate <=> O-Phospho-L-serine. O-Phospho-L-serine + 2-Oxoglutarate <=> 3-Phosphonooxypyruvate + L-Glutamate (R04173, EC 2.6.1.52). Catalysed by phosphoserine aminotransferase: Cal6303_0946.
3. O-Phospho-L-serine <=> L-Serine. Reaction R00582. No gene is listed for this step.

Triacylglycerol biosynthesis (module M00089, partly present):
1. sn-Glycerol 3-phosphate <=> 1-Acyl-sn-glycerol 3-phosphate. Reaction R00851. No gene is listed for this step.
2. 1-Acyl-sn-glycerol 3-phosphate <=> Phosphatidate. Phosphatidate + CoA <=> 1-Acyl-sn-glycerol 3-phosphate + Acyl-CoA (R02241, EC 2.3.1.51). Catalysed by 1-acyl-sn-glycerol-3-phosphate acyltransferase: Cal6303_1526.
3. Phosphatidate <=> 1,2-Diacyl-sn-glycerol. Reaction R02239. No gene is listed for this step.
4. 1,2-Diacyl-sn-glycerol <=> Triacylglycerol. Triacylglycerol + CoA <=> 1,2-Diacyl-sn-glycerol + Acyl-CoA (R02251, EC 2.3.1.20). Catalysed by diacylglycerol/phytol O-acyltransferase: Cal6303_1137.

Glycogen degradation, glycogen => glucose-6P (module M00855, partly present):
1. Starch <=> D-Glucose 1-phosphate. Starch + Orthophosphate <=> Amylose + D-Glucose 1-phosphate (R02111, EC 2.4.1.1). Catalysed by glycogen phosphorylase: Cal6303_4254; 4-alpha-glucanotransferase: Cal6303_5131.
2. D-Glucose 1-phosphate <=> D-Glucose 6-phosphate (R08639, EC 5.4.2.2). Catalysed by phosphoglucomutase: Cal6303_0798.

Further reactions:
- 3-Oxopropanoate <=> 3-Hydroxypropanoate. 3-Hydroxypropanoate + NADP+ <=> 3-Oxopropanoate + NADPH + H+ (R09289, EC 1.1.1.-). Catalysed by 3-hydroxy acid dehydrogenase / malonic semialdehyde reductase: Cal6303_0471.
- trans,trans-Farnesyl diphosphate <=> Presqualene diphosphate. 2 trans,trans-Farnesyl diphosphate <=> Diphosphate + Presqualene diphosphate (R00702, EC 2.5.1.21). Catalysed by farnesyl-diphosphate farnesyltransferase: Cal6303_3755.
- Presqualene diphosphate <=> Squalene. Presqualene diphosphate + NADPH + H+ <=> Diphosphate + Squalene + NADP+ (R02872, EC 2.5.1.21). Catalysed by farnesyl-diphosphate farnesyltransferase: Cal6303_3755.
- 2-Hydroxymuconate <=> gamma-Oxalocrotonate (R03966, EC 5.3.2.6). Catalysed by 4-oxalocrotonate tautomerase: Cal6303_0374, Cal6303_0491.
- 2-Hydroxy-5-methyl-cis,cis-muconate <=> 2-Oxo-5-methyl-cis-muconate (R05389, EC 5.3.2.6). Catalysed by 4-oxalocrotonate tautomerase: Cal6303_0374, Cal6303_0491.
- 2-Oxoglutarate + Acetyl-CoA <=> (R)-2-Hydroxybutane-1,2,4-tricarboxylate. Acetyl-CoA + H2O + 2-Oxoglutarate <=> (R)-2-Hydroxybutane-1,2,4-tricarboxylate + CoA (R00271, EC 2.3.3.14). Catalysed by homocitrate synthase NifV: Cal6303_1160.
- 2-Oxoglutarate <=> L-Glutamate. L-Glutamate + NADP+ + H2O <=> 2-Oxoglutarate + Ammonia + NADPH + H+ (R00248, EC 1.4.1.3). Catalysed by glutamate dehydrogenase (NAD(P)+): Cal6303_3170.
- trans-Anhydromevalonate 5-phosphate <=> Isopentenyl phosphate. trans-Anhydromevalonate 5-phosphate <=> Isopentenyl phosphate + CO2 (R12895, EC 4.1.1.126). Catalysed by flavin prenyltransferase: Cal6303_1086.
- Dolichyl phosphate D-mannose + [Protein]-L-serine <=> (Man)1 (Ser/Thr)1. Dolichyl phosphate D-mannose + [Protein]-L-serine <=> Dolichyl phosphate + G13027 (R07620, EC 2.4.1.109). Catalysed by dolichyl-phosphate-mannose-protein mannosyltransferase: Cal6303_3079.
- 5-Oxopentanoate <=> Glutarate. 5-Oxopentanoate + NAD+ + H2O <=> Glutarate + NADH + H+ (R02401, EC 1.2.1.20). Catalysed by succinate-semialdehyde dehydrogenase / glutarate-semialdehyde dehydrogenase: Cal6303_3808.
- (S)-2-Hydroxyglutarate <=> 2-Oxoglutarate. (S)-2-Hydroxyglutarate + Quinone <=> 2-Oxoglutarate + Hydroquinone (R12217, EC 1.1.5.13). Catalysed by (S)-2-hydroxyglutarate dehydrogenase: Cal6303_1818.
- D-Glycerate <=> 2-Phospho-D-glycerate. D-Glycerate + ATP <=> 2-Phospho-D-glycerate + ADP (R08572, EC 2.7.1.165). Catalysed by glycerate 2-kinase: Cal6303_2056.
- UDP-N-acetyl-alpha-D-glucosamine <=> UDP-3-O-(3-hydroxytetradecanoyl)-N-acetylglucosamine. (3R)-3-Hydroxytetradecanoyl-[acyl-carrier protein] + UDP-N-acetyl-alpha-D-glucosamine <=> Acyl-carrier protein + UDP-3-O-(3-hydroxytetradecanoyl)-N-acetylglucosamine (R04567, EC 2.3.1.129). Catalysed by UDP-N-acetylglucosamine acyltransferase: Cal6303_5406.
- UDP-3-O-(3-hydroxytetradecanoyl)-N-acetylglucosamine <=> UDP-3-O-(3-hydroxytetradecanoyl)-D-glucosamine. UDP-3-O-(3-hydroxytetradecanoyl)-N-acetylglucosamine + H2O <=> UDP-3-O-(3-hydroxytetradecanoyl)-D-glucosamine + Acetate (R04587, EC 3.5.1.108). Catalysed by UDP-3-O-[3-hydroxymyristoyl] N-acetylglucosamine deacetylase: Cal6303_5408.
